Lactobacillus fermentum strain HFB3 (Tjmoutinho/Lactobacillus): Atrazine degradation
Organism: Limosilactobacillus fermentum
4 reactions and 3 genes.
The model file names no subsystems; reactions are grouped by the subsystem or pathway that their identifiers have in BiGG, VMH, KEGG or MetaCyc, so a group may be only a fragment of its pathway.

- H2O + H+ + Cyromazine <-> NH3 + N-Cyclopropylammeline in the cytosol. rxn04779 (EC 3.5.4.-), encoded by 1613__SBML_DOTSBML_DOT__peg.1062.
- H2O + H+ + N-Cyclopropylammeline <-> NH3 + N-Cyclopropylammelide in the cytosol. rxn04780 (EC 3.5.4.-), encoded by 1613__SBML_DOTSBML_DOT__peg.1062.
- H2O + H+ + N-Cyclopropylammelide <-> Cyanuric acid + Cyclopropylamine in the cytosol. rxn04781 (EC 3.5.4.-), encoded by 1613__SBML_DOTSBML_DOT__peg.1062.
- H2O + Biuret <-> NH3 + Allophanate in the cytosol. biuret amidohydrolase (EC 3.5.1.84), encoded by 1613__SBML_DOTSBML_DOT__peg.1074 or 1613__SBML_DOTSBML_DOT__peg.140.